# Selenocompound metabolism - Candidatus Carsonella ruddii PV
KEGG pathway crp00450
Organism: Candidatus Carsonella ruddii PV (Prokaryotes > Bacteria > other Gammaproteobacteria > Carsonella)
Projected from a reference pathway through KEGG orthologs, so not all of it need apply to this organism.
Class: Metabolism > Metabolism of other amino acids

Reactions
- L-Selenocysteine => L-Alanine + Hydrogen selenide. L-Selenocysteine + Reduced acceptor <=> Hydrogen selenide + L-Alanine + Acceptor (R03599, EC 4.4.1.16). Catalysed by cysteine desulfurase / selenocysteine lyase: CRP_035.
- Selenohomocysteine => L-Selenomethionine. Selenohomocysteine + 5-Methyltetrahydropteroyltri-L-glutamate <=> L-Selenomethionine + Tetrahydropteroyltri-L-glutamate (R09365, EC 2.1.1.14). Catalysed by 5-methyltetrahydropteroyltriglutamate--homocysteine methyltransferase: CRP_025.
- L-Selenomethionine => Selenomethionyl-tRNA(Met). ATP + L-Selenomethionine + tRNA(Met) <=> AMP + Diphosphate + Selenomethionyl-tRNA(Met) (R04773, EC 6.1.1.10). Catalysed by methionyl-tRNA synthetase: CRP_102.
